One subsystem of Sinorhizobium meliloti 1021 (ModelSEED/ProjectNotebooks), a genome-scale metabolic model of Sinorhizobium meliloti 1021: 3 reactions and 4 genes.
The model file names no subsystems; reactions are grouped by the subsystem or pathway that their identifiers have in BiGG, VMH, KEGG or MetaCyc, so a group may be only a fragment of its pathway.

reaction | equation | compartment | EC | gene rule | PMID
L-Alanine racemase | L-Alanine ⇌ D-Alanine | cytosol | 5.1.1.1 | peg_2421 | -
D-AlanineD-Alanine ligase (ADP-forming) | 2 D-Alanine + ATP → Ala-Ala + ADP + H+ + Phosphate | cytosol | 6.3.2.4 | peg_3465 | -
D-Alanine:2-oxoglutarate aminotransferase | 2-Oxoglutarate + D-Alanine ⇌ Pyruvate + D-Glutamate | cytosol | 2.6.1.21 | peg_47 or peg_2757 | -

Genes: peg_3465, peg_47, peg_2757, peg_2421

Subsystem: D-Alanine metabolism